# Cardiolipin Biosynthesis CL(15:0/15:0/18:0/i-18:0) (SMP0204415)

Organism: Homo sapiens
Category: Metabolic

## Description
Cardiolipin (CL) is an important component of the inner mitochondrial membrane where it constitutes about 20% of the total lipid composition. It is essential for the optimal function of numerous enzymes that are involved in mitochondrial energy metabolism (Wikipedia). Cardiolipin biosynthesis occurs mainly in the mitochondria, but there also exists an alternative synthesis route for CDP-diacylglycerol that takes place in the endoplasmic reticulum. This second route may supplement this pathway. All membrane-localized enzymes are coloured dark green in the image. First, dihydroxyacetone phosphate (or glycerone phosphate) from glycolysis is used by the cytosolic enzyme glycerol-3-phosphate dehydrogenase [NAD(+)] to synthesize sn-glycerol 3-phosphate. Second, the mitochondrial outer membrane enzyme glycerol-3-phosphate acyltransferase esterifies an acyl-group to the sn-1 position of sn-glycerol 3-phosphate to form 1-acyl-sn-glycerol 3-phosphate (lysophosphatidic acid or LPA). Third, the enzyme 1-acyl-sn-glycerol-3-phosphate acyltransferase converts LPA into phosphatidic acid (PA or 1,2-diacyl-sn-glycerol 3-phosphate) by esterifying an acyl-group to the sn-2 position of the glycerol backbone. PA is then transferred to the inner mitochondrial membrane to continue cardiolipin synthesis. Fourth, magnesium-dependent phosphatidate cytidylyltransferase catalyzes the conversion of PA into CDP-diacylglycerol. Fifth, CDP-diacylglycerol--glycerol-3-phosphate 3-phosphatidyltransferase synthesizes phosphatidylglycerophosphate (PGP). Sixth, phosphatidylglycerophosphatase and protein-tyrosine phosphatase dephosphorylates PGP to form phosphatidylglycerol (PG). Last, cardiolipin synthase catalyzes the synthesis of cardiolipin by transferring a phosphatidyl group from a second CDP-diacylglycerol to PG. It requires a divalent metal cation cofactor.

## References
PMID 16678169, PMID 21173190, PMID 22409430, PMID 16460752, PMID 24549054, PMID 7772607, PMID 14702039, PMID 17974005